One subsystem of KBase model GCF_000264455.2, a genome-scale metabolic model of Tistrella mobilis KA081020-065: 18 reactions and 42 genes.
The model file names no subsystems; reactions are grouped by the subsystem or pathway that their identifiers have in BiGG, VMH, KEGG or MetaCyc, so a group may be only a fragment of its pathway.

- NAD + Phosphate + Glyceraldehyde3-phosphate <-> NADH + H+ + 1,3-Bisphospho-D-glycerate in the cytosol. D-Glyceraldehyde-3-phosphate:NAD+ oxidoreductase(phosphorylating) (EC 1.2.1.12, 1.2.1.59), encoded by TMO_RS04465 and TMO_RS20240.
- ATP + 3-Phosphoglycerate <-> ADP + 1,3-Bisphospho-D-glycerate in the cytosol. ATP:3-phospho-D-glycerate 1-phosphotransferase (EC 2.7.2.3), encoded by TMO_RS04460.
- H2O + 1,3-Bisphospho-D-glycerate -> Phosphate + H+ + 3-Phosphoglycerate in the cytosol. 3-Phospho-D-glyceroyl phosphate phosphohydrolase (EC 3.6.1.7), encoded by TMO_RS13075.
- 2-Phospho-D-glycerate <-> 3-Phosphoglycerate in the cytosol. 2-Phospho-D-glycerate 2,3-phosphomutase (EC 5.4.2.1, 5.4.2.11, 5.4.2.12), encoded by TMO_RS14990.
- NAD + L-Lactate <-> NADH + Pyruvate + H+ in the cytosol. (S)-Lactate:NAD+ oxidoreductase (EC 1.1.1.27), encoded by TMO_RS02370.
- ATP + Pyruvate <-> ADP + Phosphoenolpyruvate + H+ in the cytosol. ATP:pyruvate 2-O-phosphotransferase (EC 2.7.1.40), encoded by TMO_RS09530.
- 2-Phospho-D-glycerate <-> H2O + Phosphoenolpyruvate in the cytosol. 2-phospho-D-glycerate hydro-lyase (phosphoenolpyruvate-forming) (EC 4.2.1.11), encoded by TMO_RS08775.
- Pyruvate + TPP + H+ -> CO2 + 2-Hydroxyethyl-ThPP in the cytosol. pyruvate:thiamin diphosphate acetaldehydetransferase (decarboxylating) (EC 1.2.4.1, 2.2.1.6, 4.1.1.1), encoded by (TMO_RS25355 and TMO_RS28835 and TMO_RS28840) or TMO_RS22470 or (TMO_RS08625 and TMO_RS02830 and TMO_RS08630 and TMO_RS28255 and TMO_RS02825).
- Lipoamide + 2-Hydroxyethyl-ThPP <-> TPP + S-Acetyldihydrolipoamide in the cytosol. 2-(alpha-Hydroxyethyl)thiamine diphosphate:lipoamide (EC 1.2.4.1), encoded by TMO_RS22470 or (TMO_RS08625 and TMO_RS02830 and TMO_RS08630 and TMO_RS28255 and TMO_RS02825).
- Acetyl-CoA + Dihydrolipoamide <-> CoA + S-Acetyldihydrolipoamide in the cytosol. acetyl-CoA:enzyme N6-(dihydrolipoyl)lysine S-acetyltransferase (EC 2.3.1.12), encoded by TMO_RS08620 or TMO_RS28065.
- Glyceraldehyde3-phosphate <-> Glycerone-phosphate in the cytosol. D-glyceraldehyde-3-phosphate aldose-ketose-isomerase (EC 5.3.1.1), encoded by TMO_RS08795.
- NAD + Ethanol <-> NADH + H+ + Acetaldehyde in the cytosol. Ethanol:NAD+ oxidoreductase (EC 1.1.1.1, 1.1.1.71), encoded by TMO_RS14770 and TMO_RS19190 and TMO_RS22840 and TMO_RS19085 and TMO_RS19100 and TMO_RS07560 and TMO_RS02790 and TMO_RS19110.
- H2O + NAD + Acetaldehyde -> NADH + Acetate + 2 H+ in the cytosol. Acetaldehyde:NAD+ oxidoreductase (EC 1.2.1.3, 1.2.1.5), encoded by TMO_RS18815 and TMO_RS22830 and TMO_RS05170 and TMO_RS03080 and TMO_RS26225 and TMO_RS05385.
- ATP + CoA + Acetate <-> PPi + AMP + Acetyl-CoA + H+ in the cytosol. Acetate:CoA ligase (AMP-forming) (EC 6.2.1.1), encoded by TMO_RS03165 and TMO_RS08195 and TMO_RS07910 and TMO_RS00490 and TMO_RS04280.
- D-glucose-6-phosphate <-> beta-D-Glucose 6-phosphate in the cytosol. alpha-D-Glucose 6-phosphate ketol-isomerase (EC 5.1.3.15, 5.3.1.9), encoded by TMO_RS14545.
- beta-D-Glucose 6-phosphate <-> D-fructose-6-phosphate in the cytosol. beta-D-Glucose 6-phosphate ketol-isomerase (EC 5.3.1.9), encoded by TMO_RS14545.
- ATP + beta-D-Glucose <-> ADP + H+ + beta-D-Glucose 6-phosphate in the cytosol. ATP:beta-D-glucose 6-phosphotransferase (EC 2.7.1.1, 2.7.1.2), encoded by TMO_RS06785.
- D-Glucose <-> beta-D-Glucose in the cytosol. D-glucose 1-epimerase (EC 5.1.3.3), encoded by TMO_RS19135.

Subsystem: Glycolysis / Gluconeogenesis